beta-Alanine metabolism in Staphylococcus equorum subsp. equorum Mu2
Subsystem of AGORA 1.03 Staphylococcus equorum subsp. equorum Mu2, a genome-scale metabolic model of Staphylococcus equorum subsp. equorum Mu2. It holds 4 reactions and 5 genes.

1. Aminobutyraldehyde Dehydrogenase, EC 1.2.1.-, 1.2.1.19, 1.2.1.3
   4-Aminobutanal + H2O + NAD+ => 4-Aminobutanoate + 2 H+ + NADH  (cytosol)
   Genes: (g.24945.CDS.222 or g.24945.CDS.643 or g.24945.CDS.525) or g.24945.CDS.2576

2. 4-Aminobutyraldehyde:nad[c]+ oxidoreductase
   4-Aminobutanal + H2O + NADP+ <=> 4-Aminobutanoate + 2 H+ + NADPH  (cytosol)
   Genes: g.24945.CDS.643 or g.24945.CDS.525 or g.24945.CDS.222

3. Aspartate 1-Decarboxylase, EC 4.1.1.11, 4.1.1.15
   L-aspartate(1-) + H+ => beta-alanine + CO2  (cytosol)
   Genes: g.24945.CDS.2862

4. Beta-Aminopropion Aldehyde:NAD+ Oxidoreductase
   beta-Aminopropion aldehyde + H2O + NAD+ => beta-alanine + 2 H+ + NADH  (cytosol)
   Genes: g.24945.CDS.222 or g.24945.CDS.643 or g.24945.CDS.525

Genes: g.24945.CDS.222, g.24945.CDS.643, g.24945.CDS.525, g.24945.CDS.2576, g.24945.CDS.2862